Zeatin biosynthesis in Bacillus amyloliquefaciens (strain FZB42)
Subsystem of Path2Models BMID000000140851, a genome-scale metabolic model of Bacillus amyloliquefaciens (strain FZB42). It holds 1 reaction and 1 gene.
The model assigns no subsystems; reactions are grouped by the KEGG pathway of their KEGG reaction, so a group may be only a fragment of its pathway. Arrows are two-way because the pipeline did not curate directions.

1. delta2-isopentenyl-diphosphate:tRNA isopentenyltransferase (MNXR59223_i), EC 2.5.1.75, 2.5.1.8
   Dimethylallyl diphosphate + polynucleotide <=> diphosphate(3-) + tRNA containing 6-isopentenyladenosine  (intracellular)
   Genes: miaA